P3_B5 (Mvgnu/glyclact): Glycolysis / Gluconeogenesis
Organism: an organism or community that the file does not name
25 reactions and 39 genes.
The model file names no subsystems; reactions are grouped by the subsystem or pathway that their identifiers have in BiGG, VMH, KEGG or MetaCyc, so a group may be only a fragment of its pathway.

reaction | equation | compartment | EC | gene rule | PMID
ALCD2y: Alcohol dehydrogenase (ethanol, NADP) | Ethanol + NADP+ <=> Acetaldehyde + H+ + NADPH | cytosol | 1.1.1.1, 1.1.1.184, 1.1.1.2, 1.1.1.21, 1.1.1.71 | LMKPPEFF_02553 | -
ENO: Enolase | D-Glycerate 2-phosphate <=> H2O + Phosphoenolpyruvate | cytosol | 4.2.1.11 | LMKPPEFF_03568 | -
PYK: Pyruvate kinase | ADP + H+ + Phosphoenolpyruvate => ATP + Pyruvate | cytosol | 2.7.1.40 | LMKPPEFF_03837 or LMKPPEFF_04146 | -
LDH_L: L-lactate dehydrogenase | L-Lactate + NAD+ <=> H+ + NADH + Pyruvate | cytosol | 1.1.1.27 | LMKPPEFF_04526 or LMKPPEFF_04851 | -
PDH: Pyruvate dehydrogenase | CoA + NAD+ + Pyruvate => Acetyl-CoA + CO2 + NADH | cytosol | 1.2.1.51, 1.2.4.1, 1.8.1.4, 2.3.1.12 | LMKPPEFF_00613 or LMKPPEFF_01393 or (LMKPPEFF_00611 and LMKPPEFF_00612 and LMKPPEFF_00613 and LMKPPEFF_00614) | -
PPS: Phosphoenolpyruvate synthase | ATP + H2O + Pyruvate => AMP + 2 H+ + Phosphoenolpyruvate + Phosphate | cytosol | 2.7.9.2 | LMKPPEFF_02558 | -
G1PP: Glucose-1-phosphatase | D-Glucose 1-phosphate + H2O => D-Glucose + Phosphate | cytosol | 3.1.3.10 | LMKPPEFF_04321 | -
GalMr_2 | Alpha D-glucose <=> D-Glucose | cytosol | - | LMKPPEFF_02978 | -
HEX1: Hexokinase (D-glucose:ATP) | ATP + D-Glucose => ADP + D-Glucose 6-phosphate + H+ | cytosol | 2.7.1.1, 2.7.1.2 | LMKPPEFF_00256 or LMKPPEFF_01757 or LMKPPEFF_02836 | -
G6PI2_2 | D-Glucose 6-phosphate <=> Alpha-D-glucose 6 phosphate | cytosol | - | - | -
G6PP: Glucose-6-phosphate phosphatase | D-Glucose 6-phosphate + H2O => D-Glucose + Phosphate | cytosol | 3.1.3.58, 3.1.3.9 | LMKPPEFF_00524 or LMKPPEFF_00609 or LMKPPEFF_01331 | -
PGI: Glucose-6-phosphate isomerase | D-Glucose 6-phosphate <=> D-Fructose 6-phosphate | cytosol | 5.3.1.9 | LMKPPEFF_05614 | -
G6PI3: Glucose 6 phosphate isomerase | Beta D glucose 6 phosphate <=> D-Fructose 6-phosphate | cytosol | 5.3.1.9 | - | -
PFK: Phosphofructokinase | ATP + D-Fructose 6-phosphate => ADP + D-Fructose 1,6-bisphosphate + H+ | cytosol | 2.7.1.11 | LMKPPEFF_04145 | -
FBA: Fructose-bisphosphate aldolase | D-Fructose 1,6-bisphosphate <=> Dihydroxyacetone phosphate + Glyceraldehyde 3-phosphate | cytosol | 4.1.2.13 | LMKPPEFF_05495 | -
TPI: Triose-phosphate isomerase | Dihydroxyacetone phosphate <=> Glyceraldehyde 3-phosphate | cytosol | 5.3.1.1 | LMKPPEFF_03566 | -
GAPD: Glyceraldehyde-3-phosphate dehydrogenase | Glyceraldehyde 3-phosphate + NAD+ + Phosphate <=> 3-Phospho-D-glyceroyl phosphate + H+ + NADH | cytosol | 1.2.1.12, 1.2.1.59 | LMKPPEFF_03564 | -
GAPDi_nadp: Glyceraldehyde-3-phosphate dehydrogenase (NAD(P)+) (phosphorylating) | 3-Phospho-D-glyceroyl phosphate + H+ + NADPH => Glyceraldehyde 3-phosphate + NADP+ + Phosphate | cytosol | 1.2.1.13, 1.2.1.59 | LMKPPEFF_01506 or LMKPPEFF_04162 | -
GD3P2 | Glyceraldehyde 3-phosphate + H2O + NADP+ => 3-Phospho-D-glycerate + 2 H+ + NADPH | cytosol | - | LMKPPEFF_04377 | -
PGK: Phosphoglycerate kinase | 3-Phospho-D-glycerate + ATP <=> 3-Phospho-D-glyceroyl phosphate + ADP | cytosol | 2.7.2.3 | LMKPPEFF_03565 | -
PGM: Phosphoglycerate mutase | D-Glycerate 2-phosphate <=> 3-Phospho-D-glycerate | cytosol | 5.4.2.1, 5.4.2.11, 5.4.2.12 | LMKPPEFF_00657 or LMKPPEFF_01357 or LMKPPEFF_01687 or LMKPPEFF_01718 or LMKPPEFF_03567 or LMKPPEFF_03708 | -
FBP: Fructose-bisphosphatase | D-Fructose 1,6-bisphosphate + H2O => D-Fructose 6-phosphate + Phosphate | cytosol | 3.1.3.11 | LMKPPEFF_04321 or LMKPPEFF_05497 | -
GCCc: Glycine-cleavage complex | Dihydrolipolprotein H2S2X + NAD+ => H+ + Lipoylprotein S2X + NADH | cytosol | 1.8.1.4 | LMKPPEFF_00350 or LMKPPEFF_01393 | -
GLGC: Glucose-1-phosphate adenylyltransferase | ATP + D-Glucose 1-phosphate + H+ => ADPglucose + Diphosphate | cytosol | 2.7.7.27 | LMKPPEFF_04530 or LMKPPEFF_04531 | -
GLUKA_1: Glucokinase/hexokinase (glc-A) | ATP + Alpha D-glucose => ADP + Alpha-D-glucose 6 phosphate + H+ | cytosol | - | LMKPPEFF_02836 | -

Genes: LMKPPEFF_02553, LMKPPEFF_03568, LMKPPEFF_05495, LMKPPEFF_04321, LMKPPEFF_05497, LMKPPEFF_00524, LMKPPEFF_00609, LMKPPEFF_01331, LMKPPEFF_03564, LMKPPEFF_01506, LMKPPEFF_04162, LMKPPEFF_00350, LMKPPEFF_01393, LMKPPEFF_04377, LMKPPEFF_04530, LMKPPEFF_04531, LMKPPEFF_02836, LMKPPEFF_02978, LMKPPEFF_00256, LMKPPEFF_01757, LMKPPEFF_04526, LMKPPEFF_04851, LMKPPEFF_00613, LMKPPEFF_00611, LMKPPEFF_00612, LMKPPEFF_00614, LMKPPEFF_04145, LMKPPEFF_05614, LMKPPEFF_03565, LMKPPEFF_00657, LMKPPEFF_01357, LMKPPEFF_01687, LMKPPEFF_01718, LMKPPEFF_03567, LMKPPEFF_03708, LMKPPEFF_02558, LMKPPEFF_03837, LMKPPEFF_04146, LMKPPEFF_03566